Pathway: Glyoxylate and dicarboxylate metabolism - Sinorhizobium fredii USDA 257
KEGG pathway sfd00630
Organism: Sinorhizobium fredii USDA 257 (Prokaryotes > Bacteria > Alphaproteobacteria > Sinorhizobium)
The steps and any description are KEGG's general ones. This genome's genes are matched to them by orthology.
Class: Metabolism > Carbohydrate metabolism

[Glyoxylate cycle (module M00012, complete in this genome)]
Step 1: Acetyl-CoA + Oxaloacetate <=> Citrate. Citrate + CoA <=> Acetyl-CoA + H2O + Oxaloacetate (R00351, EC 2.3.3.1). Catalysed by citrate synthase: USDA257_c15620, gltA (USDA257_c35480).
Step 2: Citrate <=> cis-Aconitate. Citrate <=> cis-Aconitate + H2O (R01325, EC 4.2.1.3). Catalysed by aconitate hydratase: acnA1 (USDA257_c26570), acnA2 (USDA257_c57520).
Step 3: cis-Aconitate <=> Isocitrate. Isocitrate <=> cis-Aconitate + H2O (R01900, EC 4.2.1.3). Catalysed by aconitate hydratase: acnA1, acnA2.
Step 4: Isocitrate => Glyoxylate. Isocitrate <=> Succinate + Glyoxylate (R00479, EC 4.1.3.1). Catalysed by isocitrate/methylisocitrate lyase: aceA (USDA257_c03640).
Step 5: Acetyl-CoA + Glyoxylate => (S)-Malate. (S)-Malate + CoA <=> Acetyl-CoA + H2O + Glyoxylate (R00472, EC 2.3.3.9). Catalysed by malate synthase: glcB (USDA257_c59250). Alternatively: L-Malyl-CoA <=> Acetyl-CoA + Glyoxylate (R00473, EC 4.1.3.24). Catalysed by malyl-CoA/(S)-citramalyl-CoA lyase: mcl1 (USDA257_c22030). Then: L-Malyl-CoA + H2O <=> (S)-Malate + CoA (R10612). No gene is listed for this reaction.
Step 6: (S)-Malate <=> Oxaloacetate. (S)-Malate + NAD+ <=> Oxaloacetate + NADH + H+ (R00342, EC 1.1.1.37). Catalysed by malate dehydrogenase: mdh2 (USDA257_c55800).

[Propanoyl-CoA metabolism, propanoyl-CoA => succinyl-CoA (module M00741, complete in this genome)]
Step 1: Propanoyl-CoA => (S)-Methylmalonyl-CoA. ATP + Propanoyl-CoA + HCO3- <=> ADP + Orthophosphate + (S)-Methylmalonyl-CoA (R01859, EC 6.4.1.3). Catalysed by propionyl-CoA carboxylase alpha subunit: accA11 (USDA257_c15600); propionyl-CoA carboxylase beta subunit: pccB (USDA257_c15580); acetyl-CoA/propionyl-CoA/long-chain acyl-CoA carboxylase, biotin carboxylase, biotin carboxyl carrier protein: bccA1 (USDA257_c17430), bccA2 (USDA257_c17780), bccA3 (USDA257_c25160).
Step 2: (S)-Methylmalonyl-CoA => (R)-Methylmalonyl-CoA. (R)-Methylmalonyl-CoA <=> (S)-Methylmalonyl-CoA (R02765, EC 5.1.99.1). Catalysed by methylmalonyl-CoA/ethylmalonyl-CoA epimerase: USDA257_c33150.
Step 3: (R)-Methylmalonyl-CoA <=> Succinyl-CoA (R00833, EC 5.4.99.2). Catalysed by methylmalonyl-CoA mutase: bhbA (USDA257_c15610).

[Photorespiration (module M00532, partly present)]
Step 1: D-Ribulose 1,5-bisphosphate => 2-Phosphoglycolate + 3-Phospho-D-glycerate. D-Ribulose 1,5-bisphosphate + Oxygen <=> 3-Phospho-D-glycerate + 2-Phosphoglycolate (R03140, EC 4.1.1.39). Catalysed by ribulose-bisphosphate carboxylase large chain: cbbL (USDA257_c31150); ribulose-bisphosphate carboxylase small chain: cbbS (USDA257_c31140).
Step 2: 2-Phosphoglycolate => Glycolate. 2-Phosphoglycolate + H2O <=> Glycolate + Orthophosphate (R01334, EC 3.1.3.18). Catalysed by phosphoglycolate phosphatase: USDA257_c05240, USDA257_c34220, gph (USDA257_c41290).
Step 3: Glycolate + Oxygen <=> Glyoxylate + Hydrogen peroxide (R00475, EC 1.1.3.15). Catalysed by glycolate dehydrogenase FAD-linked subunit: glcD1 (USDA257_c04900), glcD3 (USDA257_c17760); glycolate dehydrogenase FAD-binding subunit: glcE1 (USDA257_c04910), glcE2 (USDA257_c17750); glycolate dehydrogenase iron-sulfur subunit: glcF1 (USDA257_c04930), glcF2 (USDA257_c17740).
Step 4: Hydrogen peroxide => Oxygen. 2 Hydrogen peroxide <=> Oxygen + 2 H2O (R00009, EC 1.11.1.6). Catalysed by catalase: katE (USDA257_c30350).
Step 5: From the product of step 3: Glyoxylate + L-Glutamate => 2-Oxoglutarate + Glycine. Glycine + 2-Oxoglutarate <=> Glyoxylate + L-Glutamate (R00372, EC 2.6.1.44). Catalysed by alanine-glyoxylate transaminase / serine-glyoxylate transaminase / serine-pyruvate transaminase: pucG (USDA257_c20700), sgaA2 (USDA257_c22040).
Alternative to step 5: Glyoxylate => Glycine. L-Alanine + Glyoxylate <=> Pyruvate + Glycine (R00369, EC 2.6.1.44). Catalysed by alanine-glyoxylate transaminase / serine-glyoxylate transaminase / serine-pyruvate transaminase: pucG, sgaA2.
Step 6: Glycine => L-Serine. 5,10-Methylenetetrahydrofolate + Glycine + H2O <=> Tetrahydrofolate + L-Serine (R00945, EC 2.1.2.1). Catalysed by glycine hydroxymethyltransferase: glyA (USDA257_c09310).
Step 7: L-Serine + Glyoxylate <=> Hydroxypyruvate + Glycine (R00588, EC 2.6.1.45). Catalysed by alanine-glyoxylate transaminase / serine-glyoxylate transaminase / serine-pyruvate transaminase: pucG, sgaA2.
Step 8: Hydroxypyruvate => D-Glycerate. D-Glycerate + NAD+ <=> Hydroxypyruvate + NADH + H+ (R01388, EC 1.1.1.26, 1.1.1.81). Catalysed by glyoxylate reductase: gyaR3 (USDA257_c59980); glyoxylate/hydroxypyruvate reductase: ghrA1 (USDA257_c30050), ghrA2 (USDA257_c59790). Alternatively: D-Glycerate + NADP+ <=> Hydroxypyruvate + NADPH + H+ (R01392, EC 1.1.1.79, 1.1.1.81). Catalysed by glyoxylate/hydroxypyruvate reductase: ghrA1, ghrA2.
Step 9: D-Glycerate => 3-Phospho-D-glycerate. Reaction R01514. No gene is listed for this step.
Step 10: From the product of step 7: Glycine => Ammonia. Glycine + Tetrahydrofolate + NAD+ <=> 5,10-Methylenetetrahydrofolate + Ammonia + CO2 + NADH + H+ (R01221, EC 1.4.1.27). Catalysed by glycine cleavage system P protein (glycine dehydrogenase): gcvP (USDA257_c38070); dihydrolipoyl dehydrogenase: lpdA1 (USDA257_c18870), lpd3 (USDA257_c31420), lpdA2 (USDA257_c34860), lpdV (USDA257_c54080), lpd (USDA257_c55720); glycine cleavage system T protein (aminomethyltransferase): gcvT3 (USDA257_c38090); glycine cleavage system H protein: gcvH (USDA257_c38080).

[Ethylmalonyl pathway (module M00373, partly present)]
Step 1: Acetyl-CoA => Acetoacetyl-CoA. 2 Acetyl-CoA <=> CoA + Acetoacetyl-CoA (R00238, EC 2.3.1.9). Catalysed by acetyl-CoA C-acetyltransferase: fadA (USDA257_c01480), vraB (USDA257_c06000), thlA (USDA257_c20120), atoB (USDA257_c54090), phbA (USDA257_c57130).
Step 2: Acetoacetyl-CoA => (R)-3-Hydroxybutanoyl-CoA. (R)-3-Hydroxybutanoyl-CoA + NADP+ <=> Acetoacetyl-CoA + NADPH + H+ (R01977, EC 1.1.1.36). Catalysed by acetoacetyl-CoA reductase: phbB (USDA257_c57140).
Step 3: (R)-3-Hydroxybutanoyl-CoA => Crotonoyl-CoA. Reaction R03027. No gene is listed for this step.
Step 4: Crotonoyl-CoA => (2S)-Ethylmalonyl-CoA. Reaction R09291. No gene is listed for this step.
Step 5: (2S)-Ethylmalonyl-CoA <=> (2R)-Ethylmalonyl-CoA (R09979, EC 5.1.99.1). Catalysed by methylmalonyl-CoA/ethylmalonyl-CoA epimerase: USDA257_c33150.
Step 6: (2R)-Ethylmalonyl-CoA => (2S)-Methylsuccinyl-CoA. Reaction R09292. No gene is listed for this step.
Step 7: (2S)-Methylsuccinyl-CoA => 2-Methylfumaryl-CoA. Reaction R09293. No gene is listed for this step.
Step 8: 2-Methylfumaryl-CoA => L-erythro-3-Methylmalyl-CoA. Reaction R05076. No gene is listed for this step.
Step 9: L-erythro-3-Methylmalyl-CoA => Propanoyl-CoA + Glyoxylate. Propanoyl-CoA + Glyoxylate <=> L-erythro-3-Methylmalyl-CoA (R00934, EC 4.1.3.24). Catalysed by malyl-CoA/(S)-citramalyl-CoA lyase: mcl1.
Step 10: Glyoxylate <=> L-Malyl-CoA. Reaction R00473 (mcl1), as in step 5 of module M00012.
Step 11: L-Malyl-CoA => (S)-Malate. Reaction R10612. No gene is listed for this step.
Step 12: From the product of step 9: Propanoyl-CoA => (S)-Methylmalonyl-CoA. Reaction R01859 (accA11, pccB, bccA1, bccA2, bccA3), as in step 1 of module M00741.
Step 13: (S)-Methylmalonyl-CoA => (R)-Methylmalonyl-CoA. Reaction R02765 (USDA257_c33150), as in step 2 of module M00741.
Step 14: (R)-Methylmalonyl-CoA => Succinyl-CoA. Reaction R00833 (bhbA), as in step 3 of module M00741.

[Further reactions]
Glyoxylate => 2-Hydroxy-3-oxopropanoate. 2 Glyoxylate <=> 2-Hydroxy-3-oxopropanoate + CO2 (R00013, EC 4.1.1.47). Catalysed by tartronate-semialdehyde synthase: gcl (USDA257_c15110).
L-Aspartate + Glyoxylate => Glycine + Oxaloacetate. Glycine + Oxaloacetate <=> Glyoxylate + L-Aspartate (R00373, EC 2.6.1.35). Catalysed by glycine---oxaloacetate transaminase: sgaA1 (USDA257_c17720).
Glycine + Glyoxylate => D-erythro-3-Hydroxyaspartate. D-erythro-3-Hydroxyaspartate <=> Glycine + Glyoxylate (R09718, EC 4.1.3.41). Catalysed by 3-hydroxy-D-aspartate aldolase: USDA257_c17700.
D-erythro-3-Hydroxyaspartate => Iminoaspartate. D-erythro-3-Hydroxyaspartate <=> Iminoaspartate + H2O (R13464, EC 4.2.1.184). Catalysed by (3S)-3-hydroxy-D-aspartate dehydratase: tdcB2 (USDA257_c17710).
Iminoaspartate => L-Aspartate. L-Aspartate + NAD+ <=> Iminoaspartate + NADH + H+ (R07410, EC 1.4.1.29). Catalysed by iminosuccinate reductase: ocd2 (USDA257_c17690).
Formate <=> CO2. Formate + NAD+ <=> H+ + CO2 + NADH (R00519, EC 1.17.1.9). Catalysed by formate dehydrogenase: USDA257_c34900; formate dehydrogenase major subunit: yrhE (USDA257_c55360); formate dehydrogenase iron-sulfur subunit: nuoF3 (USDA257_c55380); formate dehydrogenase subunit delta: fdsD (USDA257_c55340); formate dehydrogenase subunit gamma: fdsG (USDA257_c55390).
(S)-Malate => L-Malyl-CoA. ATP + (S)-Malate + CoA <=> ADP + Orthophosphate + L-Malyl-CoA (R01256, EC 6.2.1.9). Catalysed by malate-CoA ligase subunit alpha: mtkB (USDA257_c22010); malate-CoA ligase subunit beta: mtkA (USDA257_c22020).
Glycolate <=> Glyoxylate. Glycolate + NADP+ <=> Glyoxylate + NADPH + H+ (R00465, EC 1.1.1.79). Catalysed by glyoxylate/hydroxypyruvate reductase: ghrA1, ghrA2.
Glycolate => Glyoxylate. Glycolate + Acceptor <=> Glyoxylate + Reduced acceptor (R00476, EC 1.1.99.14). Catalysed by glycolate dehydrogenase FAD-linked subunit: glcD1, glcD3; glycolate dehydrogenase FAD-binding subunit: glcE1, glcE2; glycolate dehydrogenase iron-sulfur subunit: glcF1, glcF2.
Glycolate <=> Glyoxylate. Glycolate + NAD+ <=> Glyoxylate + NADH + H+ (R00717, EC 1.1.1.26). Catalysed by glyoxylate reductase: gyaR3.
L-Glutamate => L-Glutamine. ATP + L-Glutamate + Ammonia <=> ADP + Orthophosphate + L-Glutamine (R00253, EC 6.3.1.2). Catalysed by glutamine synthetase: puuA (USDA257_c03560), gln (USDA257_c15370), glnA1 (USDA257_c36910), glnA2 (USDA257_c45370).
Hydroxypyruvate <=> 2-Hydroxy-3-oxopropanoate (R01394, EC 5.3.1.22). Catalysed by hydroxypyruvate isomerase: hyi (USDA257_c15100), USDA257_c36230.
D-Glycerate <=> 2-Hydroxy-3-oxopropanoate. D-Glycerate + NAD+ <=> 2-Hydroxy-3-oxopropanoate + NADH + H+ (R01745, EC 1.1.1.60). Catalysed by 2-hydroxy-3-oxopropionate reductase: glxR (USDA257_c15090).
D-Glycerate <=> 2-Hydroxy-3-oxopropanoate. D-Glycerate + NADP+ <=> 2-Hydroxy-3-oxopropanoate + NADPH + H+ (R01747, EC 1.1.1.60). Catalysed by 2-hydroxy-3-oxopropionate reductase: glxR.
D-Glycerate => 2-Phospho-D-glycerate. D-Glycerate + ATP <=> 2-Phospho-D-glycerate + ADP (R08572, EC 2.7.1.165). Catalysed by glycerate 2-kinase: ttuD1 (USDA257_c15080), ttuD2 (USDA257_c58080).
Acetate => Acetyl-CoA. ATP + Acetate + CoA <=> AMP + Diphosphate + Acetyl-CoA (R00235, EC 6.2.1.1). Catalysed by acetyl-CoA synthetase: ytcI (USDA257_c50400), acsA2 (USDA257_c58430).
4-Hydroxy-2-oxoglutarate <=> Pyruvate + Glyoxylate (R00470, EC 4.1.3.42). Catalysed by 2-dehydro-3-deoxyphosphogluconate aldolase / (4S)-4-hydroxy-2-oxoglutarate aldolase: eda (USDA257_c53500).
N-Formylderivatives => Formate. N-Formyl-L-glutamate + H2O <=> Formate + L-Glutamate (R00525, EC 3.5.1.68). Catalysed by N-formylglutamate deformylase: USDA257_c10380.
N-Formylderivatives => Formate. 10-Formyltetrahydrofolate + H2O <=> Formate + Tetrahydrofolate (R00944, EC 3.5.1.10). Catalysed by formyltetrahydrofolate deformylase: purU1 (USDA257_c12510), purU2 (USDA257_c17600), purU3 (USDA257_c54100).
meso-Tartaric acid <=> 2-Hydroxy-3-oxosuccinate. meso-Tartaric acid + NAD+ <=> 2-Hydroxy-3-oxosuccinate + NADH + H+ (R02545, EC 1.1.1.93). Catalysed by tartrate dehydrogenase/decarboxylase / D-malate dehydrogenase: ttuC (USDA257_c02230), ycsA (USDA257_c29980).
(R,R)-Tartaric acid <=> 2-Hydroxy-3-oxosuccinate. (R,R)-Tartaric acid + NAD+ <=> 2-Hydroxy-3-oxosuccinate + NADH + H+ (R06180, EC 1.1.1.93). Catalysed by tartrate dehydrogenase/decarboxylase / D-malate dehydrogenase: ttuC, ycsA.

[Compounds on the reference map, across all species]
Oxygen; CO2; Ammonia; Pyruvate; Acetyl-CoA; L-Glutamate; 2-Oxoglutarate; Hydrogen peroxide; Acetate; Oxaloacetate; Glycine; Succinate; Glyoxylate; L-Aspartate; Formate; L-Glutamine; L-Serine; Succinyl-CoA; Propanoyl-CoA; Glycerone phosphate; Butanoyl-CoA; (S)-Malate; Citrate; Glycolate; Hydroxypyruvate; 3-Phospho-D-glycerate; Oxalate; D-Glycerate; Glycolaldehyde; Isocitrate; Oxalyl-CoA; Acetoacetyl-CoA; cis-Aconitate; meso-Tartaric acid; 2-Phospho-D-glycerate; (S)-Methylmalonyl-CoA; Formyl-CoA; Crotonoyl-CoA; Pentanoyl-CoA; (R,R)-Tartaric acid; Dihydroxyfumarate; 2-Phosphoglycolate; 4-Hydroxy-2-oxoglutarate; 2-Hydroxy-3-oxopropanoate; D-Ribulose 1,5-bisphosphate; (R)-Methylmalonyl-CoA; Ethylene glycol; Mesaconate; 3-Ethylmalate; 3-Oxalomalate; 3-Propylmalate; Formyl phosphate; 2-Hydroxy-3-oxoadipate; 2-Hydroxy-3-oxosuccinate; trans-2,3-Epoxysuccinate; (R)-3-Hydroxybutanoyl-CoA; L-threo-3-Methylaspartate; L-Malyl-CoA; Iminoaspartate; L-erythro-3-Methylmalyl-CoA; 2-Methylfumaryl-CoA; N-Formylderivatives; (2S)-Ethylmalonyl-CoA; (2S)-Methylsuccinyl-CoA; D-erythro-3-Hydroxyaspartate; (2R)-Ethylmalonyl-CoA; D-Ribulose 1-phosphate

[Modules complete in this genome]
Glyoxylate cycle (M00012)
Propanoyl-CoA metabolism, propanoyl-CoA => succinyl-CoA (M00741)
Glycine cleavage system (M00621)

[Related pathways]
Glycolysis / Gluconeogenesis; Citrate cycle (TCA cycle); Pentose phosphate pathway; Ascorbate and aldarate metabolism; Fatty acid degradation; Purine metabolism; Alanine, aspartate and glutamate metabolism; Glycine, serine and threonine metabolism; Cysteine and methionine metabolism; Pyruvate metabolism; Carbon fixation by Calvin cycle; Vitamin B6 metabolism; Nitrogen metabolism
